1-Acyl-sn-glycero-3-phosphoethanolamine (N-C18:0) metabolism (SMP0699045)

Organism: Yersinia frederiksenii
Category: Metabolite Pathway / Metabolic
Propagated by homology from SMP0653491

Description:
The metabolism of 1-Acyl-sn-glycero-3-phosphoethanolamine compounds represents a tightly coordinated sequence of biosynthetic and degradative processes that connect lipid metabolism with central carbon pathways such as glycolysis. The pathway typically begins with the formation of glycerol 3-phosphate, generated through the NADPH-dependent reduction of dihydroxyacetone phosphate (DHAP) by glycerol-3-phosphate dehydrogenase, linking the lipid pathway to glycolytic intermediates. This glycerol 3-phosphate then serves as a foundational scaffold for phospholipid biosynthesis. In the first acylation step, glycerol-3-phosphate acyltransferase transfers an acyl group from a corresponding acyl-CoA (such as lauroyl-, myristoyl-, or palmitoyl-CoA) to the sn-1 position, producing a lysophosphatidic acid (LysoPA) species. A second acyl chain, typically unsaturated, is added at the sn-2 position by 1-acylglycerol-3-phosphate O-acyltransferase, forming a fully acylated phosphatidic acid (PA). This PA is then activated by CDP-diglyceride synthetase using cytidine triphosphate (CTP) to yield CDP-diacylglycerol (CDP-DG), a key intermediate in the biosynthesis of phospholipids. Through the action of phosphatidylserine synthase, L-serine is incorporated to form phosphatidylserine (PS), which is subsequently decarboxylated by phosphatidylserine decarboxylase to produce phosphatidylethanolamine (PE). This PE can then undergo N-acylation of its ethanolamine headgroup, catalyzed by phospholipase A1, which transfers an additional acyl group (often saturated) from an acyl-CoA to form 1-Acyl-sn-glycero-3-phosphoethanolamine (N-acyl-PE). At this point, the N-acyl-PE molecule may function as a membrane-associated signaling or structural lipid. However, it can also be routed back into central metabolism. Glycerophosphoryl diester phosphodiesterase hydrolyzes the compound to yield 1-acyl-sn-glycerol 3-phosphate, ethanolamine, and a proton. The liberated ethanolamine is further catabolized by ethanolamine ammonia-lyase, which converts it into acetaldehyde and ammonia. Acetaldehyde is then oxidized by acetaldehyde dehydrogenase in the presence of NAD⁺ and Coenzyme A to form acetyl-CoA, a core metabolic intermediate that feeds directly into the TCA cycle or glycolysis via the acetyl-CoA.